One subsystem of Path2Models BMID000000140774, a genome-scale metabolic model of Enterobacter cloacae subsp. cloacae (strain ATCC 13047 / DSM 30054 / NBRC 13535 / NCDC 279-56): 1 reaction and 4 genes.
The model assigns no subsystems; reactions are grouped by the KEGG pathway of their KEGG reaction, so a group may be only a fragment of its pathway. Arrows are two-way because the pipeline did not curate directions.

reaction | equation | compartment | EC | gene rule | PMID
Acetyl-CoA:carbon-dioxide ligase (ADP-forming) | H(+) + malonyl-CoA(5-) + ADP + phosphate <-> acetyl-CoA(4-) + ATP + bicarbonate | intracellular | 6.4.1.2 | ECL_00988 or ECL_03665 or ECL_04640 or ECL_04641 | -

Subsystem: Aflatoxin biosynthesis